A KEGG organism pathway
Organism: Clavispora lusitaniae ATCC 42720 (Eukaryotes > Fungi > Ascomycetes > Pichiomycetes)
Genes are placed on KEGG's reference pathway by orthology. The organism may not use every step.

## Genes
CLUG_03986: hypothetical protein [K01207; EC 3.2.1.52]

The pathway described above: beta-Lactam resistance - Clavispora lusitaniae ATCC 42720
KEGG pathway clu01501
Class: Human Diseases > Drug resistance: antimicrobial

The beta-lactam antibiotics are the most widely used group of antibiotics, which exert their effect by interfering with the structural crosslinking of peptidoglycans in bacterial cell walls. Over the past decades, a rapid increase in the number of beta-lactam-resistant clinical isolates is observed. Bacterial resistance to beta-lactam antibiotics can be achieved by any of the following strategies: producing inactivating enzymes called beta-lactamases, altering the beta-lactam targets of penicillin-binding proteins (PBPs), reducing transport of beta-lactams into the periplasmic space via changes in porins, and using the mechanisms for exclusion of beta-lactams by way of efflux pumps. Resistance may result from intrinsic properties of organisms, through gene mutations, and through plasmid- and transposon-specified genes.
